Cardiolipin Biosynthesis CL(22:6(4Z,7Z,10Z,13Z,16Z,19Z)/18:2(9Z,12Z)/20:3(11Z,14Z,17Z)/22:5(4Z,7Z,10Z,13Z,16Z)) (SMP0243707)

Organism: Homo sapiens
Category: Metabolite Pathway / Metabolic

Reactions among these elements:
1. Dihydroxyacetone phosphate + NADH => Glycerol 3-phosphate + NAD; catalysed by Glycerol-3-phosphate dehydrogenase [NAD(+)], cytoplasmic (GPD1)
2. Docosahexaenoyl-CoA + Glycerol 3-phosphate => Coenzyme A + LysoPA(22:6(4Z,7Z,10Z,13Z,16Z,19Z)/0:0); catalysed by Glycerol-3-phosphate acyltransferase (GPAM)
3. LysoPA(22:6(4Z,7Z,10Z,13Z,16Z,19Z)/0:0) + Linoleoyl-CoA => PA(22:6(4Z,7Z,10Z,13Z,16Z,19Z)/18:2(9Z,12Z)) + Coenzyme A; catalysed by 1-Acyl-sn-glycerol-3-phosphate acyltransferase epsilon (AGPAT5)
4. Cytidine triphosphate + PA(22:6(4Z,7Z,10Z,13Z,16Z,19Z)/18:2(9Z,12Z)) => Pyrophosphate + CDP-DG(22:6(4Z,7Z,10Z,13Z,16Z,19Z)/18:2(9Z,12Z)); catalysed by Phosphatidate cytidylyltransferase 2 (CDS2)
5. CDP-DG(22:6(4Z,7Z,10Z,13Z,16Z,19Z)/18:2(9Z,12Z)) + Glycerol 3-phosphate => PGP(22:6(4Z,7Z,10Z,13Z,16Z,19Z)/18:2(9Z,12Z)) + Cytidine monophosphate; catalysed by CDP-diacylglycerol--glycerol-3-phosphate 3-phosphatidyltransferase, mitochondrial (PGS1)

Proteins:
Glycerol-3-phosphate dehydrogenase [NAD(+)], cytoplasmic (GPD1, P21695); 1-Acyl-sn-glycerol-3-phosphate acyltransferase epsilon (AGPAT5, Q9NUQ2); Phosphatidate cytidylyltransferase 2 (CDS2, O95674); CDP-diacylglycerol--glycerol-3-phosphate 3-phosphatidyltransferase, mitochondrial (PGS1, Q32NB8); Phosphatidylglycerophosphatase and protein-tyrosine phosphatase 1 (PTPMT1, Q8WUK0); Cardiolipin synthase (CRLS1, Q9UJA2); Glycerol-3-phosphate acyltransferase

Genes in the diagram:
GPAM

Metabolites:
CDP-DG(22:6(4Z,7Z,10Z,13Z,16Z,19Z)/18:2(9Z,12Z)); Coenzyme A; Cytidine monophosphate; Cytidine triphosphate; Dihydroxyacetone phosphate; Docosahexaenoyl-CoA; Glycerol 3-phosphate; Hydrogen Ion; Linoleoyl-CoA; LysoPA(22:6(4Z,7Z,10Z,13Z,16Z,19Z)/0:0); NAD; NADH; PA(22:6(4Z,7Z,10Z,13Z,16Z,19Z)/18:2(9Z,12Z)); PG(16:0/16:0); PGP(22:6(4Z,7Z,10Z,13Z,16Z,19Z)/18:2(9Z,12Z)); Phosphate; Pyrophosphate; Water

Summary:
Cardiolipin (CL) is an important component of the inner mitochondrial membrane where it constitutes about 20% of the total lipid composition. It is essential for the optimal function of numerous enzymes that are involved in mitochondrial energy metabolism (Wikipedia). Cardiolipin biosynthesis occurs mainly in the mitochondria, but there also exists an alternative synthesis route for CDP-diacylglycerol that takes place in the endoplasmic reticulum. This second route may supplement this pathway. All membrane-localized enzymes are coloured dark green in the image. First, dihydroxyacetone phosphate (or glycerone phosphate) from glycolysis is used by the cytosolic enzyme glycerol-3-phosphate dehydrogenase [NAD(+)] to synthesize sn-glycerol 3-phosphate. Second, the mitochondrial outer membrane enzyme glycerol-3-phosphate acyltransferase esterifies an acyl-group to the sn-1 position of sn-glycerol 3-phosphate to form 1-acyl-sn-glycerol 3-phosphate (lysophosphatidic acid or LPA). Third, the enzyme 1-acyl-sn-glycerol-3-phosphate acyltransferase converts LPA into phosphatidic acid (PA or 1,2-diacyl-sn-glycerol 3-phosphate) by esterifying an acyl-group to the sn-2 position of the glycerol backbone. PA is then transferred to the inner mitochondrial membrane to continue cardiolipin synthesis. Fourth, magnesium-dependent phosphatidate cytidylyltransferase catalyzes the conversion of PA into CDP-diacylglycerol. Fifth, CDP-diacylglycerol--glycerol-3-phosphate 3-phosphatidyltransferase synthesizes phosphatidylglycerophosphate (PGP). Sixth, phosphatidylglycerophosphatase and protein-tyrosine phosphatase dephosphorylates PGP to form phosphatidylglycerol (PG). Last, cardiolipin synthase catalyzes the synthesis of cardiolipin by transferring a phosphatidyl group from a second CDP-diacylglycerol to PG. It requires a divalent metal cation cofactor.

References:
PMID 16678169, PMID 21173190, PMID 22409430, PMID 18238778, PMID 16460752, PMID 24549054, PMID 7772607, PMID 14702039, PMID 17974005